Organism: Homo sapiens
Category: Metabolic

Description
A triglyceride (TG, triacylglycerol, TAG, or triacylglyceride) is an ester derived from glycerol and three fatty acids. Triglycerides are the main constituents of body fat in humans and other animals, as well as vegetable fat. They are also present in the blood to enable the bidirectional transference of adipose fat and blood glucose from the liver, and are a major component of human skin oils. (Wikipedia) De novo biosynthesis of triglycerides is also known as the phosphatidic acid pathway, and it is mainly associated with the liver and adipose tissue. All membrane-localized enzymes are coloured dark green in the image. First, dihydroxyacetone phosphate (or glycerone phosphate) from glycolysis is used by the cytosolic enzyme glycerol-3-phosphate dehydrogenase [NAD(+)] to synthesize sn-glycerol 3-phosphate. Second, the mitochondrial outer membrane enzyme glycerol-3-phosphate acyltransferase esterifies an acyl-group to the sn-1 position of sn-glycerol 3-phosphate to form 1-acyl-sn-glycerol 3-phosphate (lysophosphatidic acid or LPA). The next three steps are localized to the endoplasmic reticulum membrane. The enzyme 1-acyl-sn-glycerol-3-phosphate acyltransferase converts LPA into phosphatidic acid (1,2-diacyl-sn-glycerol 3-phosphate) by esterifying an acyl-group to the sn-2 position of the glycerol backbone. Next, magnesium-dependent phosphatidate phosphatase catalyzes the conversion of phosphatidic acid into diacylglycerol. Last, the enzyme diacylglycerol O-acyltransferase synthesizes triacylglycerol from diacylglycerol and a fatty acyl-CoA.

Proteins
Glycerol-3-phosphate acyltransferase 1, mitochondrial (GPAM, Q9HCL2); Glycerol-3-phosphate dehydrogenase [NAD(+)], cytoplasmic (GPD1, P21695); 1-acyl-sn-glycerol-3-phosphate acyltransferase alpha (AGPAT1, Q99943); Diacylglycerol O-acyltransferase 1 (DGAT1, O75907); Phosphatidate phosphatase LPIN1 (LPIN1, Q14693)

Metabolites
Coenzyme A; DG(22:0/20:1(11Z)/0:0); Dihydroxyacetone phosphate; Docosanoyl-CoA; Eicosatetraenoyl-CoA; Glycerol 3-phosphate; Gondoyl-CoA; Hydrogen Ion; LPA(22:0/0:0); NAD; NADH; PA(22:0/20:1(11Z)); Phosphate; TG(22:0/20:1(11Z)/20:4(8Z,11Z,14Z,17Z)); Water

Reactions and transport
1. NADH + Dihydroxyacetone phosphate + Hydrogen Ion => NAD + Glycerol 3-phosphate; enzyme: Glycerol-3-phosphate dehydrogenase [NAD(+)], cytoplasmic (GPD1)
2. Docosanoyl-CoA + Glycerol 3-phosphate => Coenzyme A + LPA(22:0/0:0); enzyme: Glycerol-3-phosphate acyltransferase 1, mitochondrial (GPAM)
3. Gondoyl-CoA + LPA(22:0/0:0) => Coenzyme A + PA(22:0/20:1(11Z)); enzyme: 1-acyl-sn-glycerol-3-phosphate acyltransferase alpha (AGPAT1)
4. Water + PA(22:0/20:1(11Z)) => DG(22:0/20:1(11Z)/0:0) + Phosphate; enzyme: Phosphatidate phosphatase LPIN1 (LPIN1)
5. DG(22:0/20:1(11Z)/0:0) + Eicosatetraenoyl-CoA => Coenzyme A + TG(22:0/20:1(11Z)/20:4(8Z,11Z,14Z,17Z)); enzyme: Diacylglycerol O-acyltransferase 1 (DGAT1)

Linked pathways
Glycolysis via Dihydroxyacetone phosphate

References
PMID 18238778, PMID 21873652, PMID 16214399, PMID 8944226, PMID 24549054, PMID 7772607, PMID 14702039, PMID 17974005

Pathway: De Novo Triacylglycerol Biosynthesis TG(22:0/20:1(11Z)/20:4(8Z,11Z,14Z,17Z)) (SMP0019738, PW020613)